One subsystem of SGB_006 (petemeng/metagenomics-best-practices), a genome-scale metabolic model of an organism or community that the file does not name: 3 reactions and 3 genes.

1. vanillin:NAD oxidoreductase, EC 1.2.1.67
   H2O + NAD + Vanillin => 2 H+ + NADH + Vanillate  (cytosol)
   Genes: SGB_006__k141_37182_3 or SGB_006__k141_39141_5 or SGB_006__k141_42288_2

2. G6PDH1, EC 1.2.1.67
   NAD + D-glucose-6-phosphate => H+ + NADH + 6-phospho-D-glucono-1-5-lactone  (cytosol)

3. Vanillin: NAD oxidoreductase (34dhbald), EC 1.2.1.67
   H2O + NAD + Protocatechualdehyde <=> H+ + NADH + Protocatechuate  (cytosol)
   Genes: SGB_006__k141_37182_3 or SGB_006__k141_39141_5 or SGB_006__k141_42288_2

Genes: SGB_006__k141_37182_3, SGB_006__k141_39141_5, SGB_006__k141_42288_2

Subsystem: vanillin and vanillate degradation I